Model Exported from COBRA Toolbox (emilpaulitz/PCM), a genome-scale metabolic model of Arabidopsis thaliana: subsystems with one or two reactions (part 1 of 2)

MetaCyc:L-glutamate biosynthesis V
1. L-glutamate:ferredoxin oxidoreductase (transaminating) (R00021), EC 1.4.7.1
   alpha-Ketoglutarate, 2-Oxoglutarate + Glutamine + 2 H+, proton + 2 Reduced ferredoxin => 2 Glutamate + 2 Oxidized ferredoxin  (chloroplast)
   Genes: LOC11415038 or LOC25482265 or lcl_NC_053042.1_prot_XP_013466268.1_1116 or lcl_NC_053042.1_prot_XP_024631241.1_1117 or lcl_NC_053048.1_prot_XP_003625007.2_3339

MetaCyc:ammonia assimilation cycle II
1. L-glutamate:ferredoxin oxidoreductase (transaminating) (R00021), EC 1.4.7.1
   alpha-Ketoglutarate, 2-Oxoglutarate + Glutamine + 2 H+, proton + 2 Reduced ferredoxin => 2 Glutamate + 2 Oxidized ferredoxin  (chloroplast)
   Genes: LOC11415038 or LOC25482265 or lcl_NC_053042.1_prot_XP_013466268.1_1116 or lcl_NC_053042.1_prot_XP_024631241.1_1117 or lcl_NC_053048.1_prot_XP_003625007.2_3339
2. Gln synthetase (GlnS_h), EC 6.3.1.2
   Adenosine 5-triphosphate + Ammonia + Glutamate => Adenosine 5-diphosphate + Orthophosphate + Glutamine + H+, proton  (chloroplast)
   Genes: LOC120575736 or LOC25486062 or lcl_NC_053043.1_prot_XP_013462707.1_951 or lcl_NC_053044.1_prot_XP_003600702.1_2624 or lcl_NC_053046.1_prot_XP_003616263.1_3548 or lcl_NC_053047.1_prot_XP_003619869.1_2382

MetaCyc:glutamate-glutamine shuttle
1. L-glutamate:ferredoxin oxidoreductase (transaminating) (R00021), EC 1.4.7.1
   alpha-Ketoglutarate, 2-Oxoglutarate + Glutamine + 2 H+, proton + 2 Reduced ferredoxin => 2 Glutamate + 2 Oxidized ferredoxin  (chloroplast)
   Genes: LOC11415038 or LOC25482265 or lcl_NC_053042.1_prot_XP_013466268.1_1116 or lcl_NC_053042.1_prot_XP_024631241.1_1117 or lcl_NC_053048.1_prot_XP_003625007.2_3339
2. Gln synthetase (GlnS_h), EC 6.3.1.2
   Adenosine 5-triphosphate + Ammonia + Glutamate => Adenosine 5-diphosphate + Orthophosphate + Glutamine + H+, proton  (chloroplast)
   Genes: LOC120575736 or LOC25486062 or lcl_NC_053043.1_prot_XP_013462707.1_951 or lcl_NC_053044.1_prot_XP_003600702.1_2624 or lcl_NC_053046.1_prot_XP_003616263.1_3548 or lcl_NC_053047.1_prot_XP_003619869.1_2382

MetaCyc:L-glutamate biosynthesis IV
1. L-glutamate:NAD+ oxidoreductase (transaminating) (R00093), EC 1.4.1.14
   Nicotinamide adenine dinucleotide - reduced + alpha-Ketoglutarate, 2-Oxoglutarate + Glutamine + H+, proton => Nicotinamide adenine dinucleotide + 2 Glutamate  (chloroplast)
   Genes: lcl_NC_053042.1_prot_XP_013466268.1_1116 or lcl_NC_053042.1_prot_XP_024631241.1_1117

MetaCyc:ammonia assimilation cycle I
1. L-glutamate:NAD+ oxidoreductase (transaminating) (R00093), EC 1.4.1.14
   Nicotinamide adenine dinucleotide - reduced + alpha-Ketoglutarate, 2-Oxoglutarate + Glutamine + H+, proton => Nicotinamide adenine dinucleotide + 2 Glutamate  (chloroplast)
   Genes: lcl_NC_053042.1_prot_XP_013466268.1_1116 or lcl_NC_053042.1_prot_XP_024631241.1_1117
2. Gln synthetase (GlnS_h), EC 6.3.1.2
   Adenosine 5-triphosphate + Ammonia + Glutamate => Adenosine 5-diphosphate + Orthophosphate + Glutamine + H+, proton  (chloroplast)
   Genes: LOC120575736 or LOC25486062 or lcl_NC_053043.1_prot_XP_013462707.1_951 or lcl_NC_053044.1_prot_XP_003600702.1_2624 or lcl_NC_053046.1_prot_XP_003616263.1_3548 or lcl_NC_053047.1_prot_XP_003619869.1_2382

MetaCyc:glutathione-peroxide redox reactions
1. glutathione:NADP+ oxidoreductase (R00115), EC 1.8.1.7
   Nicotinamide adenine dinucleotide phosphate - reduced + H+, proton + Glutathione disulfide => Nicotinamide adenine dinucleotide phosphate + 2 Glutathione  (chloroplast)
   Genes: LOC25484346 or lcl_NC_053042.1_prot_XP_013468580.1_3354
2. glutathione:hydrogen-peroxide oxidoreductase (R00274), EC 1.11.1.9
   Hydrogen peroxide + 2 Glutathione => 2 H2O, water + Glutathione disulfide  (chloroplast)
   Genes: GPX7
   Note: Imported from aragem model, gpr from Uniprot

MetaCyc:UTP and CTP de novo biosynthesis
1. ATP:UMP phosphotransferase (R00158), EC 2.7.4.14, 2.7.4.22
   Adenosine 5-triphosphate + Uridine 5-phosphate <=> Adenosine 5-diphosphate + Uridine diphosphate  (chloroplast)
   Genes: AT3G18680
2. ATP:UDP phosphotransferase (R00156), EC 2.7.4.6
   Adenosine 5-triphosphate + Uridine diphosphate => Adenosine 5-diphosphate + Uridine triphosphate  (chloroplast)
   Genes: LOC11407961

MetaCyc:ethanol degradation II
1. acetaldehyde:NAD+ oxidoreductase (R00710), EC 1.2.1.3, 1.2.1.5
   H2O, water + Nicotinamide adenine dinucleotide + Acetaldehyde => Nicotinamide adenine dinucleotide - reduced + Acetate + 2 H+, proton  (chloroplast)
   Genes: ALDH3I1
   Note: Imported from aragem model, gpr from Uniprot
2. Acetate:CoA ligase (AMP-forming) (R00235), EC 6.2.1.1
   Adenosine 5-triphosphate + Coenzyme A + Acetate => Diphosphate, Pyrophosphate + Adenosine 5-monophosphate + [FA0705] CoA 2:0 [Acetyl coenzyme A]  (chloroplast)
   Genes: LOC11437257

MetaCyc:L-glutamine degradation I
1. L-glutamine amidohydrolase (R00256), EC 1.4.7.1, 2.6.1.85, 6.3.4.2, 6.3.5.5
   H2O, water + Glutamine => Ammonia + Glutamate  (chloroplast)
   Genes: lcl_NC_053042.1_prot_XP_013466268.1_1116 or lcl_NC_053042.1_prot_XP_024631241.1_1117 or lcl_NC_053048.1_prot_XP_003625007.2_3339

MetaCyc:L-alanine biosynthesis II
1. L-alanine:2-oxoglutarate aminotransferase (R00258), EC 2.6.1.2
   alpha-Ketoglutarate, 2-Oxoglutarate + L-Alanine <=> Pyruvate + Glutamate  (chloroplast)
   Genes: lcl_NC_053046.1_prot_XP_003613139.1_1822 or lcl_NC_053049.1_prot_XP_003627448.1_911

MetaCyc:L-alanine degradation II (to D-lactate)
1. L-alanine:2-oxoglutarate aminotransferase (R00258), EC 2.6.1.2
   alpha-Ketoglutarate, 2-Oxoglutarate + L-Alanine <=> Pyruvate + Glutamate  (chloroplast)
   Genes: lcl_NC_053046.1_prot_XP_003613139.1_1822 or lcl_NC_053049.1_prot_XP_003627448.1_911
2. L-glutamate:NAD+ oxidoreductase (deaminating) (R00243), EC 1.4.1.14, 1.4.1.2, 1.4.1.3
   H2O, water + Nicotinamide adenine dinucleotide + Glutamate <=> Nicotinamide adenine dinucleotide - reduced + Ammonia + alpha-Ketoglutarate, 2-Oxoglutarate + H+, proton  (chloroplast)
   Genes: GLT1
   Note: Imported from aragem model, gpr from Uniprot

MetaCyc:L-alanine degradation III
1. L-alanine:2-oxoglutarate aminotransferase (R00258), EC 2.6.1.2
   alpha-Ketoglutarate, 2-Oxoglutarate + L-Alanine <=> Pyruvate + Glutamate  (chloroplast)
   Genes: lcl_NC_053046.1_prot_XP_003613139.1_1822 or lcl_NC_053049.1_prot_XP_003627448.1_911

MetaCyc:superoxide radicals degradation
1. superoxide:superoxide oxidoreductase (R00275), EC 1.15.1.1
   2 H+, proton + 2 Superoxide <=> O2, oxygen + Hydrogen peroxide  (chloroplast)
   Genes: LOC11406426 or LOC25483199 or LOC25489595
2. hydrogen-peroxide:hydrogen-peroxide oxidoreductase (R00009), EC 1.11.1.21, 1.11.1.6
   2 Hydrogen peroxide => 2 H2O, water + O2, oxygen  (chloroplast)
   Note: Imported from aragem model, gpr from Uniprot

MetaCyc:malate-oxaloacetate shuttle I
1. (S)-malate:NAD+ oxidoreductase (R00342), EC 1.1.1.37
   Nicotinamide adenine dinucleotide + Malate <=> Nicotinamide adenine dinucleotide - reduced + Oxaloacetate + H+, proton  (chloroplast)
   Genes: LOC120580136

MetaCyc:malate-oxaloacetate shuttle II
1. (S)-malate:NAD+ oxidoreductase (R00342), EC 1.1.1.37
   Nicotinamide adenine dinucleotide + Malate <=> Nicotinamide adenine dinucleotide - reduced + Oxaloacetate + H+, proton  (chloroplast)
   Genes: LOC120580136
2. (S)-malate:NADP+ oxidoreductase (R00343), EC 1.1.1.82
   Nicotinamide adenine dinucleotide phosphate + Malate <=> Nicotinamide adenine dinucleotide phosphate - reduced + Oxaloacetate + H+, proton  (chloroplast)
   Genes: lcl_NC_053042.1_prot_XP_013469285.1_4574

MetaCyc:L-aspartate biosynthesis
1. L-Aspartate:2-oxoglutarate aminotransferase (R00355), EC 2.6.1.1
   alpha-Ketoglutarate, 2-Oxoglutarate + Aspartate <=> Glutamate + Oxaloacetate  (chloroplast)
   Genes: LOC25481947 or lcl_NC_053042.1_prot_XP_013465824.1_359

MetaCyc:L-aspartate degradation I
1. L-Aspartate:2-oxoglutarate aminotransferase (R00355), EC 2.6.1.1
   alpha-Ketoglutarate, 2-Oxoglutarate + Aspartate <=> Glutamate + Oxaloacetate  (chloroplast)
   Genes: LOC25481947 or lcl_NC_053042.1_prot_XP_013465824.1_359

MetaCyc:L-homoserine biosynthesis
1. ATP:L-aspartate 4-phosphotransferase (R00480), EC 2.7.2.4
   Adenosine 5-triphosphate + Aspartate => Adenosine 5-diphosphate + Aspartyl-4-phosphate  (chloroplast)
   Genes: LOC11410334 or LOC11438559 or lcl_NC_053048.1_prot_XP_003624490.2_2935 or lcl_NC_053048.1_prot_XP_024627012.1_2936 or lcl_NC_053048.1_prot_XP_024627013.1_2937
2. L-Aspartate-4-semialdehyde:NADP+ oxidoreductase (phosphorylating) (R02291), EC 1.2.1.11
   Nicotinamide adenine dinucleotide phosphate + Orthophosphate + Aspartate 4-semialdehyde <=> Nicotinamide adenine dinucleotide phosphate - reduced + H+, proton + Aspartyl-4-phosphate  (chloroplast)
   Genes: LOC11415757

MetaCyc:CMP phosphorylation
1. ATP:CMP phosphotransferase (R00512), EC 2.7.4.14, 2.7.4.25
   Adenosine 5-triphosphate + Cytidine 5-monophosphate <=> Adenosine 5-diphosphate + CDP  (chloroplast)
   Genes: A0A699GDF5
   Note: Imported from aragem model, gpr from Uniprot
2. ATP:CDP phosphotransferase (R00570), EC 2.7.4.6
   Adenosine 5-triphosphate + CDP => Adenosine 5-diphosphate + Cytidine triphosphate  (chloroplast)
   Genes: LOC11407961

MetaCyc:L-cysteine biosynthesis I
1. acetyl-CoA:L-serine O-acetyltransferase (R00586), EC 2.3.1.30
   [FA0705] CoA 2:0 [Acetyl coenzyme A] + Serine => Coenzyme A + O-Acetyl-L-serine  (chloroplast)
   Genes: LOC25489102
2. O3-acetyl-L-serine:hydrogen-sulfide 2-amino-2-carboxyethyltransferase; (R00897), EC 2.5.1.47
   Hydrosulfide + O-Acetyl-L-serine => Acetate + Cysteine  (chloroplast)
   Genes: LOC11436945 or LOC11438453 or LOC11443458 or lcl_NC_053045.1_prot_XP_024638054.1_3820

MetaCyc:L-phenylalanine degradation III
1. L-Phenylalanine:2-oxoglutarate aminotransferase (R00694), EC 2.6.1.1, 2.6.1.9
   alpha-Ketoglutarate, 2-Oxoglutarate + Phenylalanine <=> Glutamate + Phenylpyruvate  (chloroplast)
   Genes: lcl_NC_053042.1_prot_XP_013465824.1_359

MetaCyc:glycerol-3-phosphate shuttle
1. sn-Glycerol-3-phosphate:NAD+ 2-oxidoreductase (R00842), EC 1.1.1.8
   Nicotinamide adenine dinucleotide - reduced + H+, proton + Dihydroxyacetone phosphate => Nicotinamide adenine dinucleotide + sn-Glycerol 3-phosphate  (chloroplast)
   Genes: LOC11418749 or lcl_NC_053047.1_prot_XP_024642072.1_816

MetaCyc:glutathione biosynthesis
1. L-glutamate:L-cysteine gamma-ligase (ADP-forming) (R00894), EC 6.3.2.2
   Adenosine 5-triphosphate + Glutamate + Cysteine => Adenosine 5-diphosphate + Orthophosphate + gamma-L-Glutamyl-L-cysteine  (chloroplast)
   Genes: LOC11441054 or lcl_NC_053049.1_prot_XP_003630512.1_4693 or lcl_NC_053049.1_prot_XP_039684635.1_4692
2. gamma-L-glutamyl-L-cysteine:glycine ligase (ADP-forming) (R00497), EC 6.3.2.3
   Adenosine 5-triphosphate + Glycine + gamma-L-Glutamyl-L-cysteine => Adenosine 5-diphosphate + Orthophosphate + Glutathione + 2 H+, proton  (chloroplast)
   Genes: GSH2
   Note: Imported from aragem model, gpr from Uniprot

MetaCyc:beta-alanine biosynthesis II
1. Propanoate:CoA ligase (AMP-forming) (R00925), EC 6.2.1.1
   Adenosine 5-triphosphate + Coenzyme A + 4 H+, proton + Propanoate => Diphosphate, Pyrophosphate + Adenosine 5-monophosphate + Propanoyl-CoA  (chloroplast)
   Genes: LOC11437257

MetaCyc:L-leucine degradation I
1. L-Leucine:2-oxoglutarate aminotransferase (R01090), EC 2.6.1.42
   alpha-Ketoglutarate, 2-Oxoglutarate + L-Leucine <=> Glutamate + 4-Methyl-2-oxopentanoate  (chloroplast)
   Genes: LOC11434910

MetaCyc:mevalonate pathway I (eukaryotes and bacteria)
1. isopentenyl-diphosphate Delta3-Delta2-isomerase (R01123), EC 5.3.3.2
   [PR0101] Isopentenyl_diphosphate <=> Dimethylallyl_diphosphate  (chloroplast)
   Genes: LOC11415814 or lcl_NC_053048.1_prot_XP_003624178.1_2698

MetaCyc:adenosine deoxyribonucleotides de novo biosynthesis I
1. ATP:dADP phosphotransferase (R01137), EC 2.7.4.6
   Adenosine 5-triphosphate + dADP => Adenosine 5-diphosphate + dATP  (chloroplast)
   Genes: LOC11407961

MetaCyc:purine deoxyribonucleosides salvage
1. ATP:dADP phosphotransferase (R01137), EC 2.7.4.6
   Adenosine 5-triphosphate + dADP => Adenosine 5-diphosphate + dATP  (chloroplast)
   Genes: LOC11407961
2. ATP:dGDP phosphotransferase (R01857), EC 2.7.4.6
   Adenosine 5-triphosphate + H+, proton + dGDP => Adenosine 5-diphosphate + dGTP  (chloroplast)
   Genes: NDPK3 or NDPK2 or AT4G23900

MetaCyc:photosynthesis light reactions I (plastocyanin)
1. Ferredoxin:NADP+ oxidoreductase (R01195), EC 1.18.1.2
   Nicotinamide adenine dinucleotide phosphate + H+, proton + 2 Reduced ferredoxin <=> Nicotinamide adenine dinucleotide phosphate - reduced + 2 Oxidized ferredoxin  (chloroplast)
   Genes: FNR2 and lcl_NC_053046.1_prot_XP_003612185.1_1188

MetaCyc:L-valine degradation I
1. L-Valine:2-oxoglutarate aminotransferase (R01214), EC 2.6.1.42
   alpha-Ketoglutarate, 2-Oxoglutarate + L-Valine <=> Glutamate + 3-Methyl-2-oxobutanoate  (chloroplast)
   Genes: LOC11434910

MetaCyc:L-phenylalanine biosynthesis III (cytosolic, plants)
1. prephenate hydro-lyase (decarboxylating; phenylpyruvate-forming) (R01373), EC 4.2.1.91, 4.2.1.51
   H+, proton + Prephenate <=> H2O, water + CO2, carbon dioxide + Phenylpyruvate  (chloroplast)
   Genes: lcl_NC_053043.1_prot_XP_013464916.1_3628 or lcl_NC_053045.1_prot_XP_003606257.1_2094 or lcl_NC_053045.1_prot_XP_003606503.1_2323

MetaCyc:L-citrulline degradation
1. ATP:carbamate phosphotransferase (R01395), EC 6.3.5.5
   Adenosine 5-triphosphate + Carbamate <=> Adenosine 5-diphosphate + H+, proton + Carbamoyl phosphate  (chloroplast)
   Genes: LOC11418051 or lcl_NC_053043.1_prot_XP_003597156.1_4120
2. Carbamoyl-phosphate:L-ornithine carbamoyltransferase (R01398), EC 2.1.3.3
   L-Ornithine + Carbamoyl phosphate <=> Orthophosphate + L-Citrulline  (chloroplast)
   Genes: LOC25482166 or LOC25490205

MetaCyc:UMP biosynthesis I
1. CBP synthase (CBPS_h), EC 6.3.5.5
   H2O, water + 2 Adenosine 5-triphosphate + Glutamine + Bicarbonate => 2 Adenosine 5-diphosphate + Orthophosphate + Glutamate + 2 H+, proton + Carbamoyl phosphate  (chloroplast)
   Genes: lcl_NC_053043.1_prot_XP_003597156.1_4120 and CARA
2. carbamoyl-phosphate:L-aspartate carbamoyltransferase (R01397), EC 2.1.3.2
   Aspartate + Carbamoyl phosphate => Orthophosphate + H+, proton + N-Carbamoyl-L-aspartate  (chloroplast)
   Genes: LOC11426800 or lcl_NC_053045.1_prot_XP_003608511.2_4450 or lcl_NC_053046.1_prot_XP_003617619.1_4385

MetaCyc:L-threonine biosynthesis
1. H-Ser kinase (HSerK_h), EC 2.7.1.39
   Adenosine 5-triphosphate + Homoserine => Adenosine 5-diphosphate + H+, proton + O-Phosphohomoserine  (chloroplast)
   Genes: LOC11434404
2. O-phospho-L-homoserine phosphate-lyase (adding water;L-threonine-forming) (R01466), EC 4.2.3.1
   H2O, water + O-Phosphohomoserine => Orthophosphate + L-Threonine  (chloroplast)
   Genes: LOC11423271 or LOC25494197 or lcl_NC_053043.1_prot_XP_003597553.1_4493 or lcl_NC_053045.1_prot_XP_013458437.1_6228

MetaCyc:L-serine biosynthesis I
1. 3-Phospho-D-glycerate:NAD+ 2-oxidoreductase (R01513), EC 1.1.1.95
   Nicotinamide adenine dinucleotide + 3-Phosphoglycerate <=> Nicotinamide adenine dinucleotide - reduced + H+, proton + 3-Phosphohydroxypyruvate  (chloroplast)
   Genes: LOC25485421 or lcl_NC_053042.1_prot_XP_013470073.1_5610
2. 3-Phosphoserine:2-oxoglutarate aminotransferase (R04173), EC 2.6.1.52
   alpha-Ketoglutarate, 2-Oxoglutarate + O-Phosphoserine <=> Glutamate + 3-Phosphohydroxypyruvate  (chloroplast)
   Genes: LOC11443166 or lcl_NC_053049.1_prot_XP_003629163.1_3143

Fatty acid metabolism
1. malonyl-CoA:[acyl-carrier-protein] S-malonyltransferase (R01626), EC 2.3.1.39, 2.3.1.85, 2.3.1.86, 2.3.1.-
   [FA0705] CoA 3:1;O2 [Malonyl-Coenzyme A] + holo-[acyl-carrier-protein] <=> Coenzyme A + Malonyl-acyl-carrier-protein  (chloroplast)

MetaCyc:3-dehydroquinate biosynthesis I
1. Phosphoenolpyruvate:D-erythrose-4-phosphate C-(1-carboxyvinyl)transferase (phosphate hydrolysing, 2-carboxy-2-oxoethyl-forming) (R01826), EC 2.5.1.54
   H2O, water + Phosphoenolpyruvate + Erythrose 4-phosphate <=> Orthophosphate + 3-Deoxy-D-arabino-heptulosonate-7-phosphate  (chloroplast)
   Genes: LOC11418834 or LOC11427371 or lcl_NC_053043.1_prot_XP_003593221.1_235 or lcl_NC_053046.1_prot_XP_003615152.1_2888
2. 2-Dehydro-3-deoxy-D-arabino-heptonate 7-phosphate phosphate-lyase (cyclyzing) (R03083), EC 4.2.3.4
   3-Deoxy-D-arabino-heptulosonate-7-phosphate => Orthophosphate + 3-Dehydroquinate  (chloroplast)
   Genes: LOC11420575

MetaCyc:L-isoleucine degradation I
1. L-Isoleucine:2-oxoglutarate aminotransferase (R02199), EC 2.6.1.42
   alpha-Ketoglutarate, 2-Oxoglutarate + H+, proton + L-Isoleucine <=> Glutamate + (S)-3-Methyl-2-oxopentanoic acid  (chloroplast)
   Genes: LOC11434910

MetaCyc:UDP-N-acetyl-D-glucosamine biosynthesis II
1. alpha-D-Glucose 6-phosphate ketol-isomerase (R02740), EC 5.3.1.9
   alpha-D-Glucose 6-phosphate <=> D-Fructose 6-phosphate  (chloroplast)
   Genes: LOC11426025 or lcl_NC_053046.1_prot_XP_003615260.2_2933

MetaCyc:sucrose degradation III (sucrose invertase)
1. alpha-D-Glucose 6-phosphate ketol-isomerase (R02740), EC 5.3.1.9
   alpha-D-Glucose 6-phosphate <=> D-Fructose 6-phosphate  (chloroplast)
   Genes: LOC11426025 or lcl_NC_053046.1_prot_XP_003615260.2_2933

MetaCyc:gallate biosynthesis
1. 3-dehydroquinate hydro-lyase (R03084), EC 4.2.1.10
   3-Dehydroquinate <=> H2O, water + 3-Dehydroshikimate  (chloroplast)

MetaCyc:L-proline biosynthesis I (from L-glutamate)
1. (spontaneous) (R03314)
   L-glutamic <=> H2O, water + H+, proton + (S)-1-pyrroline-5-carboxylate  (chloroplast)

MetaCyc:L-proline biosynthesis III (from L-ornithine)
1. (spontaneous) (R03314)
   L-glutamic <=> H2O, water + H+, proton + (S)-1-pyrroline-5-carboxylate  (chloroplast)
2. L-ornithine:2-oxo-acid aminotransferase (R00667), EC 2.6.1.13
   alpha-Ketoglutarate, 2-Oxoglutarate + L-Ornithine + H+, proton <=> Glutamate + L-glutamic  (chloroplast)
   Genes: GRMZM2G119583_T02.CDS or GRMZM2G119583_T01.CDS or GRMZM2G005973_T01.CDS
   Note: Evidence and GPR from Uniprot or BRENDA

MetaCyc:L-proline degradation I
1. (spontaneous) (R03314)
   L-glutamic <=> H2O, water + H+, proton + (S)-1-pyrroline-5-carboxylate  (chloroplast)

MetaCyc:beta-carotene biosynthesis
1. carotenoid beta-end group lyase (decyclizing) (R05341), EC 5.5.1.19
   Lycopene => gamma-carotene  (chloroplast)
   Genes: lcl_NC_053048.1_prot_XP_003625025.2_3357
2. carotenoid beta-end group lyase (decyclizing) (R03824), EC 5.5.1.19
   gamma-carotene => beta-Carotene  (chloroplast)
   Genes: lcl_NC_053048.1_prot_XP_003625025.2_3357

MetaCyc:violaxanthin, antheraxanthin and zeaxanthin interconversion
1. zeaxanthin,NADH:oxygen oxidoreductase (R06946), EC 1.14.15.21
   O2, oxygen + 2 H+, proton + 2 Reduced ferredoxin + Zeaxanthin => H2O, water + 2 Oxidized ferredoxin + Antheraxanthin  (chloroplast)
   Genes: LOC11408584 or LOC120577445
2. zeaxanthin,NADH:oxygen oxidoreductase (R06947), EC 1.14.15.21
   O2, oxygen + 2 H+, proton + 2 Reduced ferredoxin + Antheraxanthin => H2O, water + 2 Oxidized ferredoxin + Violaxanthin  (chloroplast)
   Genes: LOC11408584 or LOC120577445

MetaCyc:neoxanthin biosynthesis
1. violaxanthin-neoxanthin isomerase (epoxide-opening) (R06948), EC 5.3.99.9
   Violaxanthin <=> neoxanthin  (chloroplast)
2. rxn04758 (R06949), EC 1.14.15.24
   neoxanthin <=> 9'-cis-Neoxanthin  (chloroplast)
   Genes: lcl_NC_053042.1_prot_XP_003592203.1_5068 or lcl_NC_053042.1_prot_XP_039685850.1_5069 or lcl_NC_053047.1_prot_XP_013452221.1_1593

MetaCyc:abscisic acid biosynthesis
1. 9'-cis-Neoxanthin:9-cis-epoxycarotenoid dioxygenase (R06952), EC 1.13.11.51
   O2, oxygen + 9'-cis-Neoxanthin <=> Xanthoxin + C25-Allenic-apo-aldehyde  (chloroplast)
   Genes: LOC120577706 or LOC25487063

MetaCyc:zeaxanthin biosynthesis
1. beta-carotene,reduced ferredoxin [iron-sulfur] cluster:oxygen 3-oxidoreductase (R07558), EC 1.14.15.24
   O2, oxygen + 2 H+, proton + 2 Reduced ferredoxin + beta-Carotene => H2O, water + 2 Oxidized ferredoxin + beta-Cryptoxanthin  (chloroplast)
   Genes: lcl_NC_053042.1_prot_XP_003592203.1_5068 or lcl_NC_053042.1_prot_XP_039685850.1_5069 or lcl_NC_053047.1_prot_XP_013452221.1_1593
2. beta-cryptoxanthin,reduced ferredoxin [iron-sulfur] cluster:oxygen 3-oxidoreductase (R07559), EC 1.14.15.24
   O2, oxygen + 2 H+, proton + 2 Reduced ferredoxin + beta-Cryptoxanthin => H2O, water + 2 Oxidized ferredoxin + Zeaxanthin  (chloroplast)
   Genes: lcl_NC_053042.1_prot_XP_003592203.1_5068 or lcl_NC_053042.1_prot_XP_039685850.1_5069 or lcl_NC_053047.1_prot_XP_013452221.1_1593

MetaCyc:GDP-alpha-D-glucose biosynthesis
1. Phosphoglucomutase (PGM_h), EC 5.4.2.2
   beta-D-glucose 6-phosphate <=> Glucose 1-phosphate  (chloroplast)
   Genes: LOC11414670 or lcl_NC_053042.1_prot_XP_003592358.1_5220 or lcl_NC_053049.1_prot_XP_024628541.1_5145 or lcl_NC_053049.1_prot_XP_039684761.1_5146
2. alpha-D-glucose 1,6-phosphomutase (R08639), EC 5.4.2.2
   2 H+, proton + Glucose 1-phosphate <=> D-Glucose 6-phosphate  (chloroplast)
   Genes: LOC11414670 or lcl_NC_053042.1_prot_XP_003592358.1_5220

MetaCyc:UDP-alpha-D-glucose biosynthesis
1. Phosphoglucomutase (PGM_h), EC 5.4.2.2
   beta-D-glucose 6-phosphate <=> Glucose 1-phosphate  (chloroplast)
   Genes: LOC11414670 or lcl_NC_053042.1_prot_XP_003592358.1_5220 or lcl_NC_053049.1_prot_XP_024628541.1_5145 or lcl_NC_053049.1_prot_XP_039684761.1_5146
2. alpha-D-glucose 1,6-phosphomutase (R08639), EC 5.4.2.2
   2 H+, proton + Glucose 1-phosphate <=> D-Glucose 6-phosphate  (chloroplast)
   Genes: LOC11414670 or lcl_NC_053042.1_prot_XP_003592358.1_5220

MetaCyc:dTDP-beta-L-rhamnose biosynthesis
1. Phosphoglucomutase (PGM_h), EC 5.4.2.2
   beta-D-glucose 6-phosphate <=> Glucose 1-phosphate  (chloroplast)
   Genes: LOC11414670 or lcl_NC_053042.1_prot_XP_003592358.1_5220 or lcl_NC_053049.1_prot_XP_024628541.1_5145 or lcl_NC_053049.1_prot_XP_039684761.1_5146
2. alpha-D-glucose 1,6-phosphomutase (R08639), EC 5.4.2.2
   2 H+, proton + Glucose 1-phosphate <=> D-Glucose 6-phosphate  (chloroplast)
   Genes: LOC11414670 or lcl_NC_053042.1_prot_XP_003592358.1_5220

MetaCyc:ascorbate glutathione cycle
1. L-ascorbate peroxidase (R09540), EC 1.11.1.11
   Hydrogen peroxide + 2 Ascorbate => 2 H2O, water + 2 Monodehydroascorbate  (chloroplast)
   Genes: LOC11414804

MetaCyc:CO2 fixation into oxaloacetate (anaplerotic)
1. carbonate hydro-lyase (carbon-dioxide-forming) (R10092), EC 4.2.1.1
   H+, proton + Bicarbonate <=> H2O, water + CO2, carbon dioxide  (chloroplast)
   Genes: LOC11428425 or LOC11433869

MetaCyc:cyanate degradation
1. carbonate hydro-lyase (carbon-dioxide-forming) (R10092), EC 4.2.1.1
   H+, proton + Bicarbonate <=> H2O, water + CO2, carbon dioxide  (chloroplast)
   Genes: LOC11428425 or LOC11433869

MetaCyc:sulfate activation for sulfonation
1. ATP sulfurylase (ATPSL_h), EC 2.7.7.4
   Adenosine 5-triphosphate + Sulfate + H+, proton => Diphosphate, Pyrophosphate + Adenosine 5-phosphosulfate  (chloroplast)
   Genes: LOC25485115 or LOC25495488 or lcl_NC_053042.1_prot_XP_013469727.1_5251
2. ATP:adenylylsulfate 3'-phosphotransferase (R00509), EC 2.7.1.25
   Adenosine 5-triphosphate + 3 H+, proton + Adenosine 5-phosphosulfate => Adenosine 5-diphosphate + 3'-Phosphoadenylyl sulfate  (chloroplast)
   Genes: APK or APK4 or AKN2
   Note: Imported from aragem model, gpr from Uniprot

UMP synthesis
1. CBP synthase (CBPS_h), EC 6.3.5.5
   H2O, water + 2 Adenosine 5-triphosphate + Glutamine + Bicarbonate => 2 Adenosine 5-diphosphate + Orthophosphate + Glutamate + 2 H+, proton + Carbamoyl phosphate  (chloroplast)
   Genes: lcl_NC_053043.1_prot_XP_003597156.1_4120 and CARA

MetaCyc:L-glutamine biosynthesis I
1. Gln synthetase (GlnS_h), EC 6.3.1.2
   Adenosine 5-triphosphate + Ammonia + Glutamate => Adenosine 5-diphosphate + Orthophosphate + Glutamine + H+, proton  (chloroplast)
   Genes: LOC120575736 or LOC25486062 or lcl_NC_053043.1_prot_XP_013462707.1_951 or lcl_NC_053044.1_prot_XP_003600702.1_2624 or lcl_NC_053046.1_prot_XP_003616263.1_3548 or lcl_NC_053047.1_prot_XP_003619869.1_2382

glutamine synthesis
1. Gln synthetase (GlnS_h), EC 6.3.1.2
   Adenosine 5-triphosphate + Ammonia + Glutamate => Adenosine 5-diphosphate + Orthophosphate + Glutamine + H+, proton  (chloroplast)
   Genes: LOC120575736 or LOC25486062 or lcl_NC_053043.1_prot_XP_013462707.1_951 or lcl_NC_053044.1_prot_XP_003600702.1_2624 or lcl_NC_053046.1_prot_XP_003616263.1_3548 or lcl_NC_053047.1_prot_XP_003619869.1_2382

THF recycling
1. For-THF ligase (ForTHFL_h), EC 6.3.4.3
   Adenosine 5-triphosphate + Formate + 5,6,7,8-Tetrahydrofolate => Adenosine 5-diphosphate + Orthophosphate + 10-Formyltetrahydrofolate  (chloroplast)
   Genes: lcl_NC_053042.1_prot_XP_024639585.1_6095

MetaCyc:nitrate reduction II (assimilatory)
1. Fd-NO2 reductase (NO2R_h), EC 1.7.7.1
   8 H+, proton + Nitrite + 6 Reduced ferredoxin => 2 H2O, water + Ammonia + 6 Oxidized ferredoxin  (chloroplast)
   Genes: LOC11445727

nitrate assimilation
1. Fd-NO2 reductase (NO2R_h), EC 1.7.7.1
   8 H+, proton + Nitrite + 6 Reduced ferredoxin => 2 H2O, water + Ammonia + 6 Oxidized ferredoxin  (chloroplast)
   Genes: LOC11445727

pyrophosphate recycling
1. inorganic PPiase (PPiase_h), EC 3.6.1.1
   H2O, water + Diphosphate, Pyrophosphate => 2 Orthophosphate + H+, proton  (chloroplast)
   Genes: LOC11425147

NAD synthesis
1. Quinolinate synthase (QS_h), EC 2.5.1.72
   Dihydroxyacetone phosphate + iminoaspartate => 2 H2O, water + Orthophosphate + H+, proton + quinolinate  (chloroplast)
   Genes: LOC25493697
2. quinolinic acid phosphoribosyltransferase (QAPRTase_h), EC 2.4.2.19
   2 H+, proton + 5-Phosphoribosyl 1-pyrophosphate + quinolinate => CO2, carbon dioxide + Diphosphate, Pyrophosphate + Nicotinic acid ribonucleotide  (chloroplast)

PRPP synthesis
1. R5P diphosphokinase (R5PDPK_h), EC 2.7.6.1
   Adenosine 5-triphosphate + D-Ribose 5-phosphate => Adenosine 5-monophosphate + H+, proton + 5-Phosphoribosyl 1-pyrophosphate  (chloroplast)
   Genes: LOC11415474 or LOC25500166 or lcl_NC_053045.1_prot_XP_003608651.2_4688 or lcl_NC_053049.1_prot_XP_013443961.1_251

pyruvate decarboxylation
1. Pyr dehydrogenase (PyrDH2_h), EC 1.2.4.1
   (R)-N6-lipoyl-L-lysyl-[protein] + 2-(alpha-Hydroxyethyl)thiamine diphosphate => ThPP, Thiamine pyrophosphate + (R)-N6-(S8-acetyldihydrolipoyl)-L-lysine residue  (chloroplast)
   Genes: LOC11411402 or LOC11414398 or LOC120577439 or LOC25500614 or lcl_NC_053044.1_prot_XP_003601157.1_3174 or lcl_NC_053049.1_prot_XP_013444545.1_985 or lcl_NC_053049.1_prot_XP_039684813.1_3673
2. DHL acetyltransferase (DHLAcT_h), EC 2.3.1.12
   Coenzyme A + (R)-N6-(S8-acetyldihydrolipoyl)-L-lysine residue <=> [FA0705] CoA 2:0 [Acetyl coenzyme A] + (R)-N6-dihydrolipoyl-L-lysyl-(protein)  (chloroplast)
   Genes: LOC25484957

MetaCyc:UDP-alpha-D-galactose biosynthesis
1. UDPG epimerase (UGE_h), EC 5.1.3.2
   UDP-Glucose <=> UDP-alpha-D-galactose  (chloroplast)
   Genes: LOC11427482

UDP-galactose synthesis
1. UDPG epimerase (UGE_h), EC 5.1.3.2
   UDP-Glucose <=> UDP-alpha-D-galactose  (chloroplast)
   Genes: LOC11427482

lysophosphatidic acid synthesis, chloroplast
1. glycerol 3-phosphate acyltransferase (GPAT_h1), EC 2.3.1.15
   sn-Glycerol 3-phosphate [chloroplast] + [FA0706] 16:0-acp [Hexadecanoyl-[acyl-carrier-protein]] [chloroplast] => holo-[acyl-carrier-protein] [chloroplast] + [GP1005] LPA(16:0/0:0) [chloroplastMembrane]
   Genes: LOC11428452
   Evidence: PMID 16774646
2. glycerol 3-phosphate acyltransferase (GPAT_h2), EC 2.3.1.15
   sn-Glycerol 3-phosphate [chloroplast] + [FA0706] 18:1(9Z)-acp [Oleoyl-(acyl-carrier-protein)] [chloroplast] => holo-[acyl-carrier-protein] [chloroplast] + [GP1005] LPA(18:1(9Z)/0:0), prokaryotic [chloroplastMembrane]
   Genes: LOC11428452
   Evidence: PMID 16774646

phosphatidic acid synthesis, chloroplast
1. 1-acyl-sn-glycerol-3-phosphate acyltransferase (LPAT_h1), EC 2.3.1.n4
   [FA0706] 16:0-acp [Hexadecanoyl-[acyl-carrier-protein]] [chloroplast] + [GP1005] LPA(16:0/0:0) [chloroplastMembrane] => holo-[acyl-carrier-protein] [chloroplast] + [GP1001] PA(16:0/16:0) [chloroplastMembrane]
   Evidence: PMID 15169931
2. 1-acyl-sn-glycerol-3-phosphate acyltransferase (LPAT_h2), EC 2.3.1.n4
   [FA0706] 16:0-acp [Hexadecanoyl-[acyl-carrier-protein]] [chloroplast] + [GP1005] LPA(18:1(9Z)/0:0), prokaryotic [chloroplastMembrane] => holo-[acyl-carrier-protein] [chloroplast] + [GP1001] PA(18:1(9Z)/16:0), prokaryotic [chloroplastMembrane]
   Evidence: PMID 15169931

CDP-diacylglycerol synthesis, chloroplast
1. CDP-diacylglycerol synthase (CDS_h), EC 2.7.7.41
   Cytidine triphosphate [chloroplast] + H+, proton [chloroplast] + [GP1001] PA(18:1(9Z)/16:0), prokaryotic [chloroplastMembrane] => Diphosphate, Pyrophosphate [chloroplast] + [GP1301] CDP-DG(18:1(9Z)/16:0), prokaryotic [chloroplastMembrane]
   Genes: lcl_NC_053044.1_prot_XP_013460400.1_2390

phosphatidylglycerol synthesis, chloroplast
1. omega-6 fatty acid desaturase, chloroplastic (FAD6_h14), EC 1.14.19.23
   O2, oxygen [chloroplast] + 2 H+, proton [chloroplast] + 2 Reduced ferredoxin [chloroplast] + [GP0401] PG(18:1(9Z)/16:1(3E)), prokaryotic [chloroplastMembrane] => 2 H2O, water [chloroplast] + 2 Oxidized ferredoxin [chloroplast] + [GP0401] PG(18:2(9Z,12Z)/16:1(3E)), prokaryotic [chloroplastMembrane]
   Genes: LOC25488375
2. phosphatidylglycerol-phosphate phosphatase (PGPP_h), EC 3.1.3.27
   H2O, water [chloroplast] + [GP0501] PGP(18:1(9Z)/16:0), prokaryotic [chloroplastMembrane] => Orthophosphate [chloroplast] + [GP0401] PG(18:1(9Z)/16:0), prokaryotic [chloroplastMembrane]

phosphatidylglycerophosphate synthesis, chloroplast
1. phosphatidylglycerol-phosphate synthase (PGPS_h), EC 2.7.8.5
   sn-Glycerol 3-phosphate [chloroplast] + [GP1301] CDP-DG(18:1(9Z)/16:0), prokaryotic [chloroplastMembrane] => Cytidine 5-monophosphate [chloroplast] + H+, proton [chloroplast] + [GP0501] PGP(18:1(9Z)/16:0), prokaryotic [chloroplastMembrane]
   Genes: LOC11445799

sulfolipid synthesis, prokaryotic pathway
1. sulfoquinovosyl transferase (SQD2), EC 2.4.1.-
   UDP-6-sulfoquinovose [chloroplast] + [GL0201] DG(18:1(9Z)/16:0), prokaryotic [chloroplastMembrane] => Uridine diphosphate [chloroplast] + H+, proton [chloroplast] + [GL0501] SQDG(18:1(9Z)/16:0), prokaryotic [chloroplastMembrane]
2. omega-6 fatty acid desaturase, chloroplastic (FAD6_h15), EC 1.14.19.23
   O2, oxygen [chloroplast] + 2 H+, proton [chloroplast] + 2 Reduced ferredoxin [chloroplast] + [GL0501] SQDG(18:1(9Z)/16:0), prokaryotic [chloroplastMembrane] => 2 H2O, water [chloroplast] + 2 Oxidized ferredoxin [chloroplast] + [GL0501] SQDG(18:2(9Z,12Z)/16:0), prokaryotic [chloroplastMembrane]
   Genes: LOC25488375

MetaCyc:sulfoquinovosyl diacylglycerol biosynthesis
1. UDP-sulfoquinovose synthase (SQD1), EC 3.13.1.1
   UDP-Glucose + H+, proton + Sulfite => H2O, water + UDP-6-sulfoquinovose  (chloroplast)
   Genes: LOC11416129

lipid remodeling, heat shock stress
1. heat Inducible Lipase (HIL_h3), EC 3.1.1.-
   H2O, water [chloroplast] + [GL0501] MGDG(18:2(9Z,12Z)_18:3(9Z,12Z,15Z)) [chloroplastMembrane] => H+, proton [chloroplast] + [FA0101] FA 18:3(9Z,12Z,15Z) [chloroplastMembrane] + [GL0401] MGMG(0:0/18:2(9Z,12Z)) [chloroplast]

MetaCyc:jasmonic acid biosynthesis
1. Allene oxide synthase (AOS_h), EC 4.2.1.92
   [FA0200] FA 18:3;O2 [(9Z,11E,15Z)-(13S)-Hydroperoxyoctadeca-9,11,15-trienoate] [chloroplastMembrane] => H2O, water [chloroplast] + [FA0200] FA 18:4;O [(9Z)-(13S)-12,13-Epoxyoctadeca-9,11,15-trienoate] [chloroplastMembrane]
   Genes: LOC25482089 or LOC25490164
2. Allene oxide cyclase (AOX_h), EC 5.3.99.6
   [FA0200] FA 18:4;O [(9Z)-(13S)-12,13-Epoxyoctadeca-9,11,15-trienoate] => [FA0201] FA 18:4;O [(15Z)-12-Oxophyto-10,15-dienoate]  (chloroplastMembrane)
   Genes: LOC25495598

oxylipin metabolism
1. Allene oxide synthase (AOS_h), EC 4.2.1.92
   [FA0200] FA 18:3;O2 [(9Z,11E,15Z)-(13S)-Hydroperoxyoctadeca-9,11,15-trienoate] [chloroplastMembrane] => H2O, water [chloroplast] + [FA0200] FA 18:4;O [(9Z)-(13S)-12,13-Epoxyoctadeca-9,11,15-trienoate] [chloroplastMembrane]
   Genes: LOC25482089 or LOC25490164
2. Allene oxide cyclase (AOX_h), EC 5.3.99.6
   [FA0200] FA 18:4;O [(9Z)-(13S)-12,13-Epoxyoctadeca-9,11,15-trienoate] => [FA0201] FA 18:4;O [(15Z)-12-Oxophyto-10,15-dienoate]  (chloroplastMembrane)
   Genes: LOC25495598

MetaCyc:geranyl diphosphate biosynthesis
1. dimethylallyltranstransferase_d0 (DMAT_h), EC 2.5.1.1
   [PR0101] Isopentenyl_diphosphate + Dimethylallyl_diphosphate => Diphosphate, Pyrophosphate + Geranyl_diphosphate  (chloroplast)

MetaCyc:trans, trans-farnesyl diphosphate biosynthesis
1. dimethylallyltranstransferase_d0 (DMAT_h), EC 2.5.1.1
   [PR0101] Isopentenyl_diphosphate + Dimethylallyl_diphosphate => Diphosphate, Pyrophosphate + Geranyl_diphosphate  (chloroplast)
2. (2E,6E)-farnesyl diphosphate synthase (FPPS_h), EC 2.5.1.10
   [PR0101] Isopentenyl_diphosphate + Geranyl_diphosphate => Diphosphate, Pyrophosphate + [PR010301] trans_trans-Farnesyl_diphosphate  (chloroplast)

MetaCyc:polyisoprenoid biosynthesis
1. (2E,6E)-farnesyl diphosphate synthase (FPPS_h), EC 2.5.1.10
   [PR0101] Isopentenyl_diphosphate + Geranyl_diphosphate => Diphosphate, Pyrophosphate + [PR010301] trans_trans-Farnesyl_diphosphate  (chloroplast)